One subsystem of AGORA2 Lactobacillus helveticus DPC 4571, a genome-scale metabolic model of Lactobacillus helveticus DPC 4571, version 2.01: 13 reactions and 14 genes.
Reactions are grouped by the subsystem they have in other AGORA2 strains.

1. Deoxyribokinase, EC 2.7.1.15
   ATP + 2-deoxy-D-ribose → 2-deoxy-D-ribose 5-phosphate(2-) + ADP + H+  (cytoplasm)
   Genes: 405566.17.peg.644 or 405566.17.peg.2126

2. beta-D-Glucose-6-phosphateNADP+ 1-oxoreductase, EC 1.1.1.49
   beta-D-glucose 6-phosphate + NADP+ ⇌ 6-phospho-D-glucono-1,5-lactone + H+ + NADPH  (cytoplasm)
   Genes: 405566.6.448_46.peg

3. 6-Phosphogluconolactonase, EC 3.1.1.31
   6-phospho-D-glucono-1,5-lactone + H2O → 6-Phospho-D-gluconate + H+  (cytoplasm)
   Genes: 405566.6.728_32.peg

4. Phosphogluconate Dehydrogenase, EC 1.1.1.351, 1.1.1.44
   6-Phospho-D-gluconate + NADP+ → CO2 + NADPH + D-ribulose 5-phosphate(2-)  (cytoplasm)
   Genes: 405566.6.2232_18.peg

5. Ribulose 5-Phosphate 3-Epimerase, EC 5.1.3.1
   D-ribulose 5-phosphate(2-) ⇌ D-xylulose 5-phosphate(2-)  (cytoplasm)
   Genes: 405566.17.peg.1496

6. D-Xylulose 5-phosphate D-glyceraldehyde-3-phosphate-lyase, EC 4.1.2.22
   phosphate + D-xylulose 5-phosphate(2-) → Acetyl phosphate + Glyceraldehyde 3-phosphate + H2O  (cytoplasm)
   Genes: 405566.17.peg.663

7. Ribose-5-Phosphate Isomerase, EC 5.3.1.6
   alpha-D-Ribose 5-phosphate ⇌ D-ribulose 5-phosphate(2-)  (cytoplasm)
   Genes: 405566.6.1603_39.peg or 405566.6.633_39.peg

8. glucose 6-phosphate dehydrogenase
   D-Glucose 6-phosphate + NADP+ → 6-phospho-D-glucono-1,5-lactone + H+ + NADPH  (cytoplasm)
   Genes: 405566.6.448_46.peg

9. gluconokinase, EC 2.7.1.12
   ATP + D-gluconate → 6-Phospho-D-gluconate + ADP + H+  (cytoplasm)
   Genes: 405566.17.peg.396

10. ATPSedoheptulose 7-phosphate 1-phosphotransferase, EC 2.7.1.11
   ATP + Sedoheptulose 7-phosphate → ADP + H+ + Sedoheptulose 1,7-bisphosphate  (cytoplasm)
   Genes: 405566.17.peg.1112

11. Sedoheptulose 1,7-bisphosphate D-glyceraldehyde-3-phosphate-lyase, EC 4.1.2.13
   Sedoheptulose 1,7-bisphosphate ⇌ Dihydroxyacetone phosphate + D-Erythrose 4-phosphate  (cytoplasm)
   Genes: 405566.17.peg.1816

12. Ribokinase, EC 2.7.1.15
   ATP + D-ribose → ADP + H+ + alpha-D-Ribose 5-phosphate  (cytoplasm)
   Genes: 405566.17.peg.644 or 405566.17.peg.2126

13. Phosphoribosylpyrophosphate Synthetase, EC 2.7.6.1
   ATP + alpha-D-Ribose 5-phosphate ⇌ AMP + H+ + 5-Phospho-alpha-D-ribose 1-diphosphate  (cytoplasm)
   Genes: 405566.17.peg.150 or 405566.17.peg.256

Genes: 405566.17.peg.644, 405566.17.peg.2126, 405566.17.peg.1816, 405566.6.448_46.peg, 405566.6.2232_18.peg, 405566.17.peg.396, 405566.17.peg.1112, 405566.6.728_32.peg, 405566.17.peg.150, 405566.17.peg.256, 405566.17.peg.1496, 405566.6.1603_39.peg, 405566.6.633_39.peg, 405566.17.peg.663

Subsystem: Pentose phosphate pathway